Path2Models BMID000000141138: Glyoxylate and dicarboxylate metabolism
Organism: Haloquadratum walsbyi (strain DSM 16790 / HBSQ001)
20 reactions and 35 genes.
The model assigns no subsystems; reactions are grouped by the KEGG pathway of their KEGG reaction, so a group may be only a fragment of its pathway. Arrows are two-way because the pipeline did not curate directions.

reaction | equation | compartment | EC | gene rule | PMID
MNXR30609_i: isocitrate hydro-lyase (cis-aconitate-forming) | H2O + cis-aconitate(3-) ⇌ isocitrate(3-) | intracellular | 4.2.1.3 | HQ_RS10820 | -
MNXR31733_i: isocitrate glyoxylate-lyase (succinate-forming) | isocitrate(3-) ⇌ succinate(2-) + glyoxylate | intracellular | 4.1.3.1 | aceA | -
MNXR1487_i: 4-hydroxy-2-oxoglutarate glyoxylate-lyase (pyruvate-forming) | pyruvate + glyoxylate ⇌ 4-hydroxy-2-oxoglutarate(2-) | intracellular | 4.1.1.3, 4.1.2.14, 4.1.3.16 | HQ_RS02550 | -
MNXR5465_i: L-Serine:glyoxylate aminotransferase | L-serine + glyoxylate ⇌ glycine + 3-hydroxypyruvate | intracellular | 2.6.1.45 | glyA | -
MNXR2619_i: 5,10-Methylenetetrahydrofolate:glycine hydroxymethyltransferase | (6R)-5,10-methylenetetrahydrofolate + H2O + glycine ⇌ L-serine + (6S)-5,6,7,8-tetrahydrofolate | intracellular | 2.1.2.1 | glyA or HQ_RS03900 or HQ_RS03905 or HQ_RS04380 or ygfZ or MetaCyc_GJSR_1894_MONOMER | -
MNXR2317_i: 10-Formyltetrahydrofolate amidohydrolase | H2O + 10-formyltetrahydrofolate(2-) ⇌ H(+) + formate + (6S)-5,6,7,8-tetrahydrofolate | intracellular | 3.5.1.10 | HQ_RS10890 or MetaCyc_GJSR_2243_MONOMER | -
MNXR2200_i: Formate:NAD+ oxidoreductase | formate + NAD(+) ⇌ NADH(2-) + CO(2) | intracellular | 1.2.1.2 | HQ_RS00690 or fdhF or HQ_RS00705 or MetaCyc_GJSR_143_MONOMER or MetaCyc_GJSR_144_MONOMER or MetaCyc_GJSR_146_MONOMER | -
MNXR2758_i: glycine synthase | glycine + (6S)-5,6,7,8-tetrahydrofolate + NAD(+) ⇌ NADH(2-) + CO(2) + NH4(+) + (6R)-5,10-methylenetetrahydrofolate | intracellular | 1.4.4.2, 1.8.1.4, 2.1.2.10 | HQ_RS03900 or HQ_RS03905 or HQ_RS04380 or ygfZ or MetaCyc_GJSR_98_MONOMER | -
MNXR3464_i: (S)-malate:NAD+ oxidoreductase | H(+) + NADH(2-) + oxaloacetate ⇌ NAD(+) + (S)-malate | intracellular | 1.1.1.299, 1.1.1.37, 1.1.1.38 | mdh or MetaCyc_GJSR_2595_MONOMER | -
MNXR3388_i: acetyl-CoA:glyoxylate C-acetyltransferase (thioester-hydrolysing, carboxymethyl-forming) | H2O + acetyl-CoA(4-) + glyoxylate ⇌ H(+) + CoA + (S)-malate | intracellular | 2.3.3.9, 4.1.3.2 | MetaCyc_GJSR_768_MONOMER | -
MNXR2769_i: D-Glycerate:NAD+ 2-oxidoreductase | H(+) + NADH(2-) + 3-hydroxypyruvate ⇌ D-glycerate + NAD(+) | intracellular | 1.1.1.26, 1.1.1.29, 1.1.1.79, 1.1.1.81 | HQ_RS03435 | -
MNXR3016_i: D-Glycerate:NADP+ 2-oxidoreductase | H(+) + 3-hydroxypyruvate + NADPH ⇌ D-glycerate + NADP(+) | intracellular | 1.1.1.79, 1.1.1.81, 1.1.1.92 | HQ_RS03435 or MetaCyc_GJSR_708_MONOMER | -
MNXR32767_i: L-Glutamate:ammonia ligase (ADP-forming) | H(+) + L-glutamine zwitterion + ADP + phosphate ⇌ NH4(+) + ATP + L-glutamate | intracellular | 6.3.1.2 | glnA or MetaCyc_GJSR_2780_MONOMER | -
MNXR2273_i: Formamide amidohydrolase | formamide + H2O ⇌ NH4(+) + formate | intracellular | 3.5.1.49 | MetaCyc_GJSR_911_MONOMER or MetaCyc_GJSR_1280_MONOMER | -
MNXR443_i: citrate hydro-lyase (cis-aconitate-forming) | H2O + cis-aconitate(3-) ⇌ citrate | intracellular | 4.2.1.3, 4.2.1.4 | HQ_RS10820 or MetaCyc_GJSR_2228_MONOMER | -
MNXR1298_i: acetyl-CoA:oxaloacetate C-acetyltransferase (thioester-hydrolysing) | H2O + acetyl-CoA(4-) + oxaloacetate ⇌ H(+) + CoA + citrate | intracellular | 2.3.3.1, 2.3.3.3, 4.1.3.7 | citZ or MetaCyc_GJSR_369_MONOMER | -
MNXR3604_i: (R)-Methylmalonyl-CoA CoA-carbonylmutase | succinyl-CoA(5-) ⇌ (R)-methylmalonyl-CoA(5-) | intracellular | 5.4.99.2 | HQ_RS06690 or HQ_RS07180 | -
MNXR3601_i: Methylmalonyl-CoA epimerase | (R)-methylmalonyl-CoA(5-) ⇌ (S)-methylmalonyl-CoA(5-) | intracellular | 5.1.99.1 | mce | -
MNXR4193_i: 2-Phosphoglycolate phosphohydrolase | H2O + 2-phosphonatoglycolate(3-) ⇌ glycolate + phosphate | intracellular | 3.1.3.18 | HQ_RS09135 or MetaCyc_GJSR_1891_MONOMER | -
MNXR61288_i: (2S)-ethylmalonyl-CoA epimerase | (2S)-ethylmalonyl-CoA ⇌ (S)-ethylmalonyl-CoA | intracellular | 5.1.99.1 | mce | -